Roseibacterium-elongatum (paromita98/RECONSTRUCTION-OF-GENOME-SCALE-METABOLIC-MODEL): trehalose degradation V
Organism: Roseicyclus elongatus
8 reactions and 2 genes.

- D-Glucose + ATP => H+ + ADP + D-glucose-6-phosphate in the cytosol. ATP:D-glucose 6-phosphotransferase (EC 2.7.1.1, 2.7.1.2), no gene assigned.
- Glucose-1-phosphate <=> D-glucose-6-phosphate in the cytosol. alpha-D-Glucose 1-phosphate 1,6-phosphomutase (EC 5.4.2.2, 2.7.5.1), encoded by NZ_CP004372_1_2192197_2190839.
- Ribose 1-phosphate <=> ribose-5-phosphate in the cytosol. D-Ribose 1,5-phosphomutase (EC 5.4.2.2, 2.7.5.1), encoded by NZ_CP004372_1_2192197_2190839 or NZ_CP004372_1_3513180_3512005.
- beta-D-Glucose + ATP => H+ + ADP + beta-D-Glucose 6-phosphate in the cytosol. ATP:beta-D-glucose 6-phosphotransferase (EC 2.7.1.1, 2.7.1.2), no gene assigned.
- Glucose-1-phosphate <=> beta-D-Glucose 6-phosphate in the cytosol. alpha-D-glucose 1,6-phosphomutase (EC 5.4.2.2, 2.7.5.1), encoded by NZ_CP004372_1_2192197_2190839.
- alpha-D-Hexose 1-phosphate <=> alpha-D-Hexose 6-phosphate in the cytosol. alpha-D-Hexose 1-phosphate 1,6-phosphomutase (EC 5.4.2.2, 2.7.5.1), encoded by NZ_CP004372_1_2192197_2190839.
- Ribose 1-phosphate <=> alpha-D-Ribose 5-phosphate in the cytosol. D-Ribose 1,5-phosphomutase (EC 5.4.2.2, 2.7.5.1), encoded by NZ_CP004372_1_2192197_2190839 or NZ_CP004372_1_3513180_3512005.
- ATP + ALPHA-D-GLUCOSE => H+ + ADP + 6-O-phosphonato-alpha-D-glucopyranose in the cytosol. ATP:alpha-D-glucose 6-phosphotransferase (EC 2.7.1.1, 2.7.1.2), no gene assigned.